A KEGG organism pathway
Organism: Mycobacterium sp. JLS (Prokaryotes > Bacteria > Actinomycetota > Mycobacterium)
Derived from the reference map by orthology, which does not show that the pathway is active here.

Reaction sequence 1
1. Phosphatidate => CDP-diacylglycerol. CTP + Phosphatidate <=> Diphosphate + CDP-diacylglycerol (R01799, EC 2.7.7.41). Catalysed by phosphatidate cytidylyltransferase: Mjls_1986.
2. CDP-diacylglycerol => Phosphatidylserine. CDP-diacylglycerol + L-Serine <=> CMP + Phosphatidylserine (R01800, EC 2.7.8.8). Catalysed by CDP-diacylglycerol---serine O-phosphatidyltransferase: Mjls_0584.
3. Phosphatidylserine => Phosphatidylethanolamine. Phosphatidylserine <=> Phosphatidylethanolamine + CO2 (R02055, EC 4.1.1.65). Catalysed by phosphatidylserine decarboxylase: Mjls_0585.

Further reactions
  1,2-Diacyl-sn-glycerol => Phosphatidate. ATP + 1,2-Diacyl-sn-glycerol <=> ADP + Phosphatidate (R02240, EC 2.7.1.107). Catalysed by diacylglycerol kinase (ATP): Mjls_3386.
  sn-Glycero-3-phosphocholine => sn-Glycerol 3-phosphate + Choline. sn-Glycero-3-phosphocholine + H2O <=> Choline + sn-Glycerol 3-phosphate (R01030, EC 3.1.4.46). Catalysed by glycerophosphoryl diester phosphodiesterase: Mjls_5119, Mjls_5420.
  sn-Glycerol 3-phosphate <=> Glycerone phosphate. sn-Glycerol 3-phosphate + NAD+ <=> Glycerone phosphate + NADH + H+ (R00842, EC 1.1.1.94). Catalysed by glycerol-3-phosphate dehydrogenase (NAD(P)+): Mjls_0769, Mjls_1907.
  1-Acyl-sn-glycerol 3-phosphate => Phosphatidate. Phosphatidate + CoA <=> 1-Acyl-sn-glycerol 3-phosphate + Acyl-CoA (R02241, EC 2.3.1.51). Catalysed by 1-acyl-sn-glycerol-3-phosphate acyltransferase: Mjls_3288.
  sn-Glycerol 3-phosphate <=> Glycerone phosphate. sn-Glycerol 3-phosphate + NADP+ <=> Glycerone phosphate + NADPH + H+ (R00844, EC 1.1.1.94). Catalysed by glycerol-3-phosphate dehydrogenase (NAD(P)+): Mjls_0769, Mjls_1907.
  sn-Glycerol 3-phosphate <=> Glycerone phosphate. sn-Glycerol 3-phosphate + FAD <=> Glycerone phosphate + FADH2 (R00848, EC 1.1.5.3). Catalysed by glycerol-3-phosphate dehydrogenase: Mjls_3383, Mjls_1277, Mjls_3539.
  sn-Glycerol 3-phosphate => 1-Acyl-sn-glycerol 3-phosphate. sn-Glycerol 3-phosphate + Acyl-CoA <=> 1-Acyl-sn-glycerol 3-phosphate + CoA (R00851, EC 2.3.1.15). Catalysed by glycerol-3-phosphate O-acyltransferase: Mjls_3623.
  sn-Glycero-3-phosphoethanolamine => Ethanolamine + sn-Glycerol 3-phosphate. sn-Glycero-3-phosphoethanolamine + H2O <=> Ethanolamine + sn-Glycerol 3-phosphate (R01470, EC 3.1.4.46). Catalysed by glycerophosphoryl diester phosphodiesterase: Mjls_5119, Mjls_5420.
  CDP-diacylglycerol => Phosphatidylglycerophosphate. CDP-diacylglycerol + sn-Glycerol 3-phosphate <=> CMP + Phosphatidylglycerophosphate (R01801, EC 2.7.8.5). Catalysed by CDP-diacylglycerol---glycerol-3-phosphate 3-phosphatidyltransferase: Mjls_2110, Mjls_2283.
  CDP-diacylglycerol + Phosphatidylglycerol => Cardiolipin. Phosphatidylglycerol + CDP-diacylglycerol <=> Cardiolipin + CMP (R02030, EC 2.7.8.41). Catalysed by cardiolipin synthase (CMP-forming): Mjls_2880.

Compounds on the reference map, across all species
Acyl-CoA; L-Serine; Acetaldehyde; sn-Glycerol 3-phosphate; Glycerone phosphate; Choline; Phosphatidylcholine; Ethanolamine; CDP-diacylglycerol; CDP-choline; Phosphatidylglycerol; Ethanolamine phosphate; Phosphatidylethanolamine; Phosphatidate; CDP-glycerol; CDP-ethanolamine; Choline phosphate; sn-Glycerol 1-phosphate; 1,2-Diacyl-sn-glycerol; sn-Glycero-3-phosphocholine; 1-Acyl-sn-glycerol 3-phosphate; 1-Phosphatidyl-D-myo-inositol; N-Methylethanolamine phosphate; sn-Glycero-3-phosphoethanolamine; Phosphatidyl-N-methylethanolamine; Acetylcholine; Phosphatidylserine; Acylglycerone phosphate; 1-Acylglycerophosphoinositol; L-Serine-phosphoethanolamine; Phosphatidylglycerophosphate; 2-Acyl-sn-glycerol 3-phosphate; 1-Acyl-sn-glycero-3-phosphocholine; 2-Acyl-sn-glycero-3-phosphocholine; Phosphatidyl-N-dimethylethanolamine; 1-Acyl-sn-glycero-3-phosphoethanolamine; 3-(O-Geranylgeranyl)-sn-glycerol 1-phosphate; 2,3-Bis-(O-geranylgeranyl)-sn-glycerol 1-phosphate; 2-Acyl-sn-glycero-3-phosphoethanolamine; 2-Acyl-sn-glycero-3-phosphoserine; Aminoacyl-phosphatidylglycerol; Cardiolipin; Triethanolamine; Diethanolamine; Phosphodimethylethanolamine; CDP-2,3-bis-(O-geranylgeranyl)-sn-glycerol; 1-Acyl-sn-glycero-3-phosphoserine; 1-Acyl-sn-glycero-3-phosphoglycerol; Monolysocardiolipin; Diacylglycerylhomoserine; Diacylglyceryl-N,N,N-trimethylhomoserine; 2,3-Bis-(O-geranylgeranyl)-sn-glycero-1-phospho-L-serine; 2,3-Bis-(O-phytanyl)-sn-glycerol 1-phosphate; Heptaprenylglyceryl phosphate; Heptaprenylglycerol; Diacetylheptaprenylglycerol

This pathway is Glycerophospholipid metabolism - Mycobacterium sp. JLS.
KEGG pathway mjl00564
Class: Metabolism > Lipid metabolism

Modules complete in this genome
  Phosphatidylethanolamine (PE) biosynthesis, PA => PS => PE (M00093)

Related pathways
  Glycolysis / Gluconeogenesis; Glycine, serine and threonine metabolism; Glycerolipid metabolism; Inositol phosphate metabolism; Pyruvate metabolism
